One subsystem of 868129.3 (emmamglass/bacterialvaginosis_interactions), a genome-scale metabolic model of Prevotella bivia DSM 20514: 4 reactions and 3 genes.
The model file names no subsystems; reactions are grouped by the subsystem or pathway that their identifiers have in BiGG, VMH, KEGG or MetaCyc, so a group may be only a fragment of its pathway.
Identifiers like mtai:Mtai_v1c03880 are KEGG genes, often of other species, which seem to stand in for this genome's matching genes.

- 2-Chloro-5-methyl-cis-dienelactone + H2O <=> 2-Chloro-5-methylmaleylacetate + H+ in the cytosol. Dienelactone Hydrolase (EC 3.1.1.45), encoded by mtai:Mtai_v1c03880 or thc:TCCBUS3UF1_17280.
- 3-Chloro-2-methylmaleylacetate + H+ => 3-Chloro-2-methyldienelactone + H2O in the cytosol. Dienelactone Hydrolase (EC 3.1.1.45), encoded by mtai:Mtai_v1c03880 or thc:TCCBUS3UF1_17280.
- Toluol + NADPH + O2 + H+ => o-Cresol + H2O + NADP in the cytosol. Toluene,NADPH:oxogen oxidoreductase (2-hydroxylating) (EC 1.14.13.7), encoded by psyg:AK825_07395.
- NADPH + O2 + H+ + o-Cresol => 3-Methylcatechol + H2O + NADP in the cytosol. o-Cresol,NADPH:oxogen oxidoreductase (2-hydroxylating) (EC 1.14.13.7), encoded by psyg:AK825_07395.

Subsystem: Toluene degradation